Lactobacillus sp. UMNPBX1 (Tjmoutinho/Lactobacillus), a genome-scale metabolic model of Lactobacillus sp. UMNPBX1: subsystems with one or two reactions
The model file names no subsystems; reactions are grouped by the subsystem or pathway that their identifiers have in BiGG, VMH, KEGG or MetaCyc, so a group may be only a fragment of its pathway.

Limonene and pinene degradation
- H2O + NAD + trans-2-Methyl-5-isopropylhexa-2,5-dienal <=> NADH + 2 H+ + trans-2-Methyl-5-isopropylhexa-2,5-dienoic acid in the cytosol. trans-2-Methyl-5-isopropylhexa-2,5-dienal dehydrogenase (EC 1.2.1.-), encoded by 2042046_._3_._peg_._554.
- H2O + NAD + cis-2-Methyl-5-isopropylhexa-2,5-dienal <=> NADH + 2 H+ + cis-2-Methyl-5-isopropylhexa-2,5-dienoic acid in the cytosol. cis-2-Methyl-5-isopropylhexa-2,5-dienal dehydrogenase (EC 1.2.1.-), encoded by 2042046_._3_._peg_._554.

S-adenosyl-L-methionine cycle I
- S-Ribosylhomocysteine => Homocysteine + 4-5-dihydroxy-2-3-pentanedione in the cytosol. S-ribosylhomocysteine lyase (EC 4.4.1.21), encoded by 2042046_._3_._peg_._1955.

Methane metabolism
- ATP + D-fructose-6-phosphate <=> ADP + H+ + D-fructose-1,6-bisphosphate in the cytosol. ATP:D-fructose-6-phosphate 1-phosphotransferase (EC 2.7.1.11), encoded by 2042046_._3_._peg_._371 or (2042046_._3_._peg_._1788 or 2042046_._3_._peg_._1789).
- D-fructose-1,6-bisphosphate <=> Glycerone-phosphate + Glyceraldehyde3-phosphate in the cytosol. D-fructose-1,6-bisphosphate D-glyceraldehyde-3-phosphate-lyase (glycerone-phosphate-forming) (EC 4.1.2.13), encoded by 2042046_._3_._peg_._1625.

(aminomethyl)phosphonate degradation
- H2O + PPi => 2 Phosphate + H+ in the cytosol. diphosphate phosphohydrolase (EC 3.6.1.1), encoded by 2042046_._3_._peg_._1390.

beta-Alanine metabolism
- H2O + N-Acetyl-beta-alanine <=> Acetate + beta-Alanine in the cytosol. N-Acetyl-beta-alanine amidohydrolase (EC 3.5.1.21), encoded by 2042046_._3_._peg_._224.

Phosphonate and phosphinate metabolism
- CTP + Ciliatine <=> PPi + H+ + CMPciliatine in the cytosol. CTP:ethanolamine-phosphate cytidylyltransferase (EC 2.7.7.14), encoded by 2042046_._3_._peg_._1113.

Taurine and hypotaurine metabolism
- ATP + Acetate <=> ADP + Acetylphosphate in the cytosol. ATP:acetate phosphotransferase (EC 2.7.2.1, 2.7.2.15), encoded by 2042046_._3_._peg_._1350 or 2042046_._3_._peg_._1873 or 2042046_._3_._peg_._854.
- Phosphate + Acetyl-CoA <=> CoA + Acetylphosphate in the cytosol. acetyl-CoA:phosphate acetyltransferase (EC 2.3.1.8), encoded by 2042046_._3_._peg_._821.

pyruvate fermentation to opines
- H2O + NAD + beta-Alanopine <=> NADH + Pyruvate + H+ + beta-Alanine in the cytosol. N-(D-1-carboxyethyl)-beta-alanine:NAD+ oxidoreductase (beta-alanine-forming) (EC 1.5.1.26), encoded by 2042046_._3_._peg_._2008.

Phenylalanine metabolism
- NAD + CoA + Acetaldehyde <=> NADH + Acetyl-CoA + H+ in the cytosol. acetaldehyde:NAD+ oxidoreductase (CoA-acetylating) (EC 1.2.1.10), encoded by 2042046_._3_._peg_._564.
- L-Phenylalanine + H+ => CO2 + Phenethylamine in the cytosol. L-phenylalanine carboxy-lyase (phenylethylamine-forming) (EC 4.1.1.28, 4.1.1.53), encoded by 2042046_._3_._peg_._1779.

Fatty Acid Degradation
- 2 Acetyl-CoA <=> CoA + Acetoacetyl-CoA in the cytosol. Acetyl-CoA:acetyl-CoA C-acetyltransferase (EC 2.3.1.9), encoded by 2042046_._3_._peg_._731 or 2042046_._3_._peg_._731.
- NAD + 1-Alcohol <=> NADH + H+ + RCHO in the cytosol. primary_alcohol:NAD+ oxidoreductase (EC 1.1.1.1, 1.1.1.71), encoded by 2042046_._3_._peg_._564.

L-proline biosynthesis II (from arginine)
- H2O + 2 H+ + Citrulline <=> CO2 + NH3 + Ornithine in the cytosol. L-Citrulline N5-carbamoyldihydrolase (EC 3.5.1.20), encoded by 2042046_._3_._peg_._2055.

poly(ribitol phosphate) wall teichoic acid biosynthesis I (B. subtilis)
- UDP-N-acetyl-D-mannosamine + Undecaprenyl diphospho N-acetyl-glucosamine <=> UDP + N-Acetyl-beta-D-mannosaminyl-1,4-N-acetyl-D- glucosaminyldiphosphoundecaprenol in the cytosol. UDP-N-acetyl-D-mannosamine:N-acetyl-beta-D-glucosaminyldiphosphoundecaprenol beta-1,4-N-acetylmannosaminyltransferase (EC 2.4.1.187), encoded by 2042046_._3_._peg_._620.

Steroid biosynthesis
- S-Adenosyl-L-methionine + Cycloartenol <=> S-Adenosyl-homocysteine + H+ + 24-Methylenecycloartanol in the cytosol. rxn07312 (EC 2.1.1.41), encoded by 2042046_._3_._peg_._2009 or 2042046_._3_._peg_._2080.
- S-Adenosyl-L-methionine + Zymosterol <=> S-Adenosyl-homocysteine + H+ + Fecosterol in the cytosol. S-Adenosyl-L-methionine:zymosterol C-methyltransferase (EC 2.1.1.41), encoded by 2042046_._3_._peg_._2009 or 2042046_._3_._peg_._2080.

fructan biosynthesis
- 2 Sucrose <=> D-Glucose + 1F-beta-D-Fructosylsucrose in the cytosol. sucrose:sucrose 1'-beta-D-fructosyltransferase (EC 2.4.1.99), encoded by 2042046_._3_._peg_._622.

glycerol degradation I
- Glycerol [cytosol] <=> Glycerol [extracellular]. glycerol transport in/out via diffusion reversible, encoded by 2042046_._3_._peg_._1414 or 2042046_._3_._peg_._1650 or 2042046_._3_._peg_._409.

citrate lyase activation
- ATP + Dephospho-CoA <=> Adenine + 2'-(5''-triphosphoribosyl)-3'-dephospho-CoA in the cytosol. ATP:3'-dephospho-CoA 5-triphosphoribosyltransferase (EC 2.4.2.52, 2.7.8.25), encoded by 2042046_._3_._peg_._881.

Clavulanic acid biosynthesis
- L-Arginine + Glyceraldehyde3-phosphate <=> Phosphate + H+ + L-N2-(2-Carboxyethyl)arginine in the cytosol. rxn03762 (EC 2.5.1.66), encoded by 2042046_._3_._peg_._94.

Carbon fixation in photosynthetic organisms
- Sedoheptulose 1,7-bisphosphate <=> Glycerone-phosphate + D-Erythrose4-phosphate in the cytosol. Sedoheptulose 1,7-bisphosphate D-glyceraldehyde-3-phosphate-lyase (EC 4.1.2.-, 4.1.2.13), encoded by 2042046_._3_._peg_._1625.
- Phosphate + D-fructose-6-phosphate => H2O + Acetylphosphate + D-Erythrose4-phosphate in the cytosol. D-fructose-6-phosphate D-erythrose-4-phosphate-lyase (adding phosphate; acetyl-phosphate-forming) (EC 4.1.2.22), encoded by 2042046_._3_._peg_._705.

Synthesis and degradation of ketone bodies
- H2O + Acetyl-CoA + Acetoacetyl-CoA => CoA + H+ + HMG-CoA in the cytosol. acetyl-CoA:acetoacetyl-CoA C-acetyltransferase (thioester-hydrolysing, carboxymethyl-forming) (EC 2.3.3.10, 4.1.3.5), encoded by 2042046_._3_._peg_._733.

Ether lipid metabolism
- CMP + 2 H+ + Plasmenylethanolamine <=> CDPethanolamine + 1-Alkenyl-2-acylglycerol in the cytosol. rxn07261 (EC 2.7.8.1), encoded by 2042046_._3_._peg_._940.
- CDPethanolamine + 1-Alkyl-2-acylglycerol <=> CMP + 2 H+ + 1-Alkyl-2-acylglycerophosphoethanolamine in the cytosol. CDPethanolamine:1-alkyl-2-acylglycerol ethanolaminephosphotransferase (EC 2.7.8.1), encoded by 2042046_._3_._peg_._940.

Lipoic acid metabolism
- ATP + Lipoate <=> PPi + Lipoyl-AMP in the cytosol. ATP:lipoate adenylyltransferase (EC 2.7.7.63), encoded by 2042046_._3_._peg_._1967.

succinoglycan biosynthesis
- UDP-galactose + Undecaprenylphosphate <=> UMP + alpha-D-Galactosyl-diphosphoundecaprenol in the cytosol. UDP galactose:undecaprenyl-phosphate galactose phosphotransferase (EC 2.7.8.6), encoded by 2042046_._3_._peg_._1179.

Polycyclic aromatic hydrocarbon degradation
- H2O + NAD + 1-Hydroxy-2-naphthaldehyde <=> NADH + 2 H+ + 1-Hydroxy-2-naphthoate in the cytosol. rxn03921 (EC 1.2.1.-), encoded by 2042046_._3_._peg_._554.
- H2O + NAD + o-Formylbenzoic acid <=> NADH + 2 H+ + Phthalate in the cytosol. 2-formylbenzoate:NAD+ oxidoreductase (EC 1.2.1.78), encoded by 2042046_._3_._peg_._554.

Lysine degradation
- 2-Oxo-6-aminocaproate => H2O + H+ + delta1-Piperideine-2-carboxylate in the cytosol. 6-Amino-2-oxohexanoate cyclation, no gene assigned.

Phenylalanine, tyrosine and tryptophan biosynthesis
- H+ + Prephenate => H2O + CO2 + Phenylpyruvate in the cytosol. prephenate hydro-lyase (decarboxylating; phenylpyruvate-forming) (EC 4.2.1.51, 4.2.1.91), encoded by 2042046_._3_._peg_._1413.
- H+ + Pretyrosine => H2O + CO2 + L-Phenylalanine in the cytosol. L-arogenate hydro-lyase (decarboxylating; L-phenylalanine-forming) (EC 4.2.1.51, 4.2.1.91), encoded by 2042046_._3_._peg_._1413.

Flavone and flavonol biosynthesis
- S-Adenosyl-L-methionine + Apigenin <=> S-Adenosyl-homocysteine + H+ + Acacetin in the cytosol. S-Adenosyl-L-methionine:5,7,4'-trihydroxyflavone 4'-O-methyltransferase (EC 2.1.1.75), encoded by 2042046_._3_._peg_._1239.

Butanoate metabolism
- ACTN <=> (S)-Acetoin in the cytosol. (R)-Acetoin racemase (EC 5.1.2.4), encoded by 2042046_._3_._peg_._1285 or 2042046_._3_._peg_._1708.

rubber biosynthesis
- Isopentenyldiphosphate + Farnesyldiphosphate => PPi + H+ + trans,trans,cis-Geranylgeranyl diphosphate in the cytosol. Farnesyl diphosphate:Isopentenyl diphosphate farnesyl cistransferase (EC 2.5.1.-), encoded by 2042046_._3_._peg_._1232.

Nitrogen metabolism
- H2O + NADP + Nitrite <=> NADPH + H+ + Nitrate in the cytosol. nitrite:NADP+ oxidoreductase (EC 1.7.1.2, 1.7.1.3), encoded by 2042046_._3_._peg_._1720.

sophoraflavanone G biosynthesis
- DMAPP + Leachianone G <=> PPi + H+ + Sophoraflavanone G in the cytosol. dimethylallyl-diphosphate:leachianone-G 2''-dimethylallyltransferase (EC 2.5.1.71), encoded by 2042046_._3_._peg_._2199.

glycerol degradation V
- Phosphoenolpyruvate + Glycerone <=> Pyruvate + Glycerone-phosphate in the cytosol. Phosphoenolpyruvate:glycerone phosphotransferase (EC 2.7.1.121), encoded by 2042046_._3_._peg_._408 or 2042046_._3_._peg_._408 or 2042046_._3_._peg_._407 or 2042046_._3_._peg_._406.

heterolactic fermentation
- NAD + 6-Phospho-D-gluconate <=> NADH + CO2 + D-Ribulose5-phosphate in the cytosol. rxn11040 (EC 1.1.1.343, 1.1.1.44), encoded by 2042046_._3_._peg_._1066.

ATP biosynthesis
- ADP [cytosol] + Phosphate [cytosol] + 4 H+ [extracellular] <=> H2O [cytosol] + ATP [cytosol] + 3 H+ [cytosol]. F(1)-ATPase (EC 3.6.3.14, 7.1.2.2), encoded by 2042046_._3_._peg_._885 and 2042046_._3_._peg_._886 and 2042046_._3_._peg_._887 and 2042046_._3_._peg_._888 and 2042046_._3_._peg_._889.

D-Alanine metabolism
- L-Alanine <=> D-Alanine in the cytosol. alanine racemase (EC 5.1.1.1), encoded by 2042046_._3_._peg_._1016 or 2042046_._3_._peg_._1931.
- ATP + 2 D-Alanine => ADP + Phosphate + H+ + Ala-Ala in the cytosol. D-AlanineD-Alanine ligase (ADP-forming) (EC 6.3.2.4), no gene assigned.

Citrate cycle (TCA cycle)
- L-Malate <=> H2O + Fumarate in the cytosol. (S)-malate hydro-lyase (fumarate-forming) (EC 4.2.1.2), encoded by 2042046_._3_._peg_._2002.

Lipopolysaccharide biosynthesis
- CTP + KDO => PPi + H+ + CMP-KDO in the cytosol. CTP:3-deoxy-D-manno-octulosonate cytidylyltransferase (EC 2.7.7.38), encoded by 2042046_._3_._peg_._1231.

superpathway of methylglyoxal degradation
- D-Lactate + Ubiquinone-8 => Pyruvate + Ubiquinol-8 in the cytosol. D-lactate dehydrogenase (EC 1.1.-.-, 1.1.2.4, 1.1.5.-), encoded by 2042046_._3_._peg_._2082 or 2042046_._3_._peg_._511.

aerobic respiration I (cytochrome c)
- NADH + H+ + Ubiquinone-8 => NAD + Ubiquinol-8 in the cytosol. dihydronicotinamide adenine dinucleotide-coenzyme Q reductase (EC 1.6.5.2, 1.6.5.3, 1.6.5.9), encoded by 2042046_._3_._peg_._1612.

dibenzothiophene desulfurization
- H2O + 2'-Hydroxybiphenyl-2-sulfinate <=> Sulfite + 2-Biphenylol in the cytosol. 2'-hydroxybiphenyl-2-sulfinate sulfohydrolase (EC 3.13.1.3), encoded by 2042046_._3_._peg_._1875.

lactose degradation II
- H2O + 3-Ketolactose <=> beta-D-Glucose + 3-Keto-beta-D-galactose in the cytosol. 3-Ketolactose galactohydrolase (EC 3.2.1.23), encoded by 2042046_._3_._peg_._1374 or 2042046_._3_._peg_._1381.

Carotenoid biosynthesis
- Violaxanthin <=> Neoxanthin in the cytosol. violaxanthin-neoxanthin isomerase (epoxide-opening) (EC 5.3.99.9), encoded by 2042046_._3_._peg_._134 or 2042046_._3_._peg_._31.
- 9'-cis-Neoxanthin <=> 9-cis-Violaxanthin in the cytosol. violaxanthin-neoxanthin isomerase (epoxide-opening) (EC 5.3.99.9), encoded by 2042046_._3_._peg_._134 or 2042046_._3_._peg_._31.

Cyanoamino acid metabolism
- (Z)-Phenylacetaldehyde oxime <=> H2O + Benzyl cyanide in the cytosol. (Z)-phenylacetaldehyde-oxime hydro-lyase (EC 4.99.1.7), encoded by 2042046_._3_._peg_._1016.

Metabolism of xenobiotics by cytochrome P450
- NADH + H+ + Chloral hydrate <=> H2O + NAD + Trichloroethanol in the cytosol. Trichloroethanol:NAD+ oxidoreductase (EC 1.1.1.1), encoded by 2042046_._3_._peg_._564.

Glycerolipid metabolism
- ATP + Glycerol <=> ADP + H+ + Glycerol-3-phosphate in the cytosol. ATP:glycerol 3-phosphotransferase (EC 2.7.1.30), encoded by 2042046_._3_._peg_._1870.
- NAD + Glycerol <=> NADH + H+ + D-Glyceraldehyde in the cytosol. Glycerol:NAD+ oxidoreductase (EC 1.1.1.-, 1.1.1.1, 1.1.1.21), encoded by 2042046_._3_._peg_._564.

Ascorbate and aldarate metabolism
- Phosphate + H+ + GDP-L-galactose <=> GDP + L-Galactose 1-phosphate in the cytosol. rxn07493 (EC 2.7.7.-, 2.7.7.69), encoded by 2042046_._3_._peg_._445.

Glycosphingolipid biosynthesis - ganglio series
- CMP-N-acetylneuraminate + GM3 <=> CMP + H+ + GD3 in the cytosol. CMP-N-acetylneuraminate:alpha-N-acetylneuraminyl-2,3-beta-D-galactoside alpha-2,8-N-acetylneuraminyltransferase (EC 2.4.99.8), encoded by 2042046_._3_._peg_._1297.
- H2O + GM1 <=> Galactose + GM2 in the cytosol. D-Galactosyl-N-acetyl-D-galactosaminyl-(N-acetylneuraminyl)-D- galactosyl-D-glucosylceramide galactohydrolase (EC 3.2.1.23), encoded by 2042046_._3_._peg_._1374 or 2042046_._3_._peg_._1381.

Benzoate degradation
- H+ + 4-Carboxymuconolactone => CO2 + 3-oxoadipate-enol-lactone in the cytosol. 4-Carboxymuconolactone carboxy-lyase (EC 4.1.1.44), encoded by 2042046_._3_._peg_._570.
- H2O + NADP + CO2 + Quinol => NADPH + O2 + 2 H+ + 4-Hydroxybenzoate in the cytosol. 4-hydroxybenzoate,NADPH:oxygen oxidoreductase (1-hydroxylating, decarboxylating) (EC 1.14.13.64), no gene assigned.

L-methionine salvage from L-homocysteine
- Homocysteine + S-Methyl-L-methionine <=> 2 L-Methionine + H+ in the cytosol. S-methylmethionine homocysteine transmethylase (EC 2.1.1.10), encoded by 2042046_._3_._peg_._479.

vicianin bioactivation
- Mandelonitrile + Vicianose <=> H2O + (R)-Vicianin in the cytosol. rxn02604 (EC 3.2.1.119), encoded by 2042046_._3_._peg_._2098.

L-lysine biosynthesis V
- NADPH + H+ + N2-Acetyl-L-aminoadipyl-delta-phosphate => NADP + Phosphate + N2-Acetyl-L-aminoadipate semialdehyde in the cytosol. rxn04658 (EC 1.2.1.-), encoded by 2042046_._3_._peg_._554.

Drug metabolism - other enzymes
- H2O + H+ + 5'-Deoxy-5-fluorocytidine <=> NH3 + Doxifluridine in the cytosol. 5'-deoxy-5-fluorocytidine aminohydrolase (EC 3.5.4.5), encoded by 2042046_._3_._peg_._1300.

C5-Branched dibasic acid metabolism
- CO2 + 2-Oxobutyrate <=> H+ + Methyloxaloacetate in the cytosol. methyloxaloacetate carboxy-lyase (2-oxobutanoate-forming) (EC 4.1.1.3), encoded by 2042046_._3_._peg_._1086.

sedoheptulose bisphosphate bypass
- ATP + Sedoheptulose7-phosphate <=> ADP + H+ + Sedoheptulose 1,7-bisphosphate in the cytosol. ATP:Sedoheptulose 7-phosphate 1-phosphotransferase (EC 2.7.1.11), encoded by 2042046_._3_._peg_._371 or (2042046_._3_._peg_._1788 or 2042046_._3_._peg_._1789).

pentose phosphate pathway (oxidative branch) I
- NADP + D-glucose-6-phosphate <=> NADPH + H+ + 6-phospho-D-glucono-1-5-lactone in the cytosol. D-glucose-6-phosphate:NADP+ 1-oxidoreductase (EC 1.1.1.363, 1.1.1.49), encoded by 2042046_._3_._peg_._325.

Folate biosynthesis
- ATP + L-Glutamate + Dihydropteroate => ADP + Phosphate + H+ + Dihydrofolate in the cytosol. 7,8-dihydropteroate:L-glutamate ligase (ADP-forming) (EC 6.3.2.12, 6.3.2.17), encoded by 2042046_._3_._peg_._928 and 2042046_._3_._peg_._928.
- ATP + L-Glutamate + Tetrahydrofolate => ADP + Phosphate + H+ + THF-L-glutamate in the cytosol. Tetrahydrofolate:L-glutamate gamma-ligase (ADP-forming) (EC 6.3.2.17), encoded by 2042046_._3_._peg_._928 and 2042046_._3_._peg_._928.

superpathway of pentose and pentitol degradation
- D-Arabinonate <=> H2O + 2-Dehydro-3-deoxy-D-xylonate in the cytosol. D-Arabinonate hydro-lyase (EC 4.2.1.5), encoded by 2042046_._3_._peg_._648 or 2042046_._3_._peg_._763.

Fatty acid biosynthesis
- ocdca + ACP => H2O + Octadecanoyl-ACP in the cytosol. fatty-acyl-ACP hydrolase (EC 3.1.2.14), no gene assigned.
- CoA + CO2 + Acetoacetyl-ACP => Acetyl-CoA + Malonyl-acyl-carrierprotein- in the cytosol. FabH (EC 2.3.1.180), no gene assigned.

superpathway of chorismate metabolism
- 1-4-Dihydroxy-2-naphthoate + Farnesylfarnesylgeraniol => CO2 + PPi + 2-Demethylmenaquinol 8 in the cytosol. 1,4-dihydroxy-2-naphthoate octaprenyltransferase (EC 2.5.1.74), no gene assigned.
- S-Adenosyl-L-methionine + 2-Demethylmenaquinol 8 => S-Adenosyl-homocysteine + H+ + Menaquinol 8 in the cytosol. S-adenosylmethione:2-demthylmenaquinole methyltransferase (menaquinone 8) (EC 2.1.1.163), no gene assigned.

L-isoleucine degradation I
- NAD + CoA + 3MOP => NADH + CO2 + 2-Methylbutyryl-CoA in the cytosol. (S)-3-methyl-2-oxopentanoate:NAD+ 2-oxidoreductase (CoA-methylbutanoylating) (EC 1.2.1.-, 1.2.1.25), no gene assigned.

L-leucine degradation I
- NAD + CoA + 4MOP => NADH + CO2 + Isovaleryl-CoA in the cytosol. 4-methyl-2-oxopentanoate:NAD+ oxidoreductase (CoA-mehtylpropanoylating) (EC 1.2.1.25), no gene assigned.

Valine, leucine and isoleucine biosynthesis
- H2O + NAD + L-Isoleucine => NADH + NH3 + H+ + 3MOP in the cytosol. L-Isoleucine:NAD+ oxidoreductase(deaminating) (EC 1.4.1.9), no gene assigned.

enterobacterial common antigen biosynthesis
- UDP-N-acetylglucosamine + Undecaprenylphosphate => UMP + Undecaprenyl diphospho N-acetyl-glucosamine in the cytosol. UDP-N-acetyl-D-glucosamine:undecaprenyl-phosphate N-acetyl-D-glucosamine phosphotransferase (EC 2.7.8.33), no gene assigned.